Generated by homology with MetaCyc database (JunGeng/Microbiota-D3): formaldehyde assimilation III (dihydroxyacetone cycle)
Organism: Fusobacterium mortiferum ATCC 9817
8 reactions and 8 genes.

1. fructose-1,6-bisphosphatase;fructose 1,6-bisphosphatase;fructose-1,6-biphosphate phosphatase, EC 3.1.3.11
   beta-D-fructose 1,6-bisphosphate + H2O => beta-D-fructofuranose 6-phosphate + phosphate  (system)
   Genes: glpX [WP_005886396.1]

2. transketolase;D-fructose 6-phosphate:D-glyceraldehyde-3-phosphate glycolaldehydetransferase, EC 2.2.1.1
   D-erythrose 4-phosphate + D-xylulose 5-phosphate <=> beta-D-fructofuranose 6-phosphate + D-glyceraldehyde 3-phosphate  (system)
   Genes: C4N19_RS03750 [WP_005883291.1] or C4N19_RS05795 [WP_005883975.1]

3. glyceraldehyde-3-phosphate dehydrogenase;NAD-dependent glyceraldehyde-3-phosphate dehydrogenase;NAD+-dependent glyceraldehyde-3-phosphate dehydrogenase;glyceraldehyde 3-phosphate dehydrogenase, EC 1.2.1.12
   D-glyceraldehyde 3-phosphate + NAD+ + phosphate <=> 3-phospho-D-glyceroyl-phosphate + NADH + H+  (system)
   Genes: gap [WP_005886193.1]

4. phosphoglycerate kinase;3-phosphoglycerate kinase, EC 2.7.2.3
   ATP + 3-phospho-D-glycerate <=> ADP + 3-phospho-D-glyceroyl-phosphate  (system)
   Genes: tpiA [WP_005883559.1] or C4N19_RS02470 [WP_005886190.1]

5. transketolase;sedoheptulose-7-phosphate:D-glyceraldehyde-3-phosphate glycoaldehyde transferase, EC 2.2.1.1
   Sedoheptulose7-phosphate + D-glyceraldehyde 3-phosphate <=> ribose-5-phosphate + D-xylulose 5-phosphate  (system)
   Genes: C4N19_RS03750 [WP_005883291.1] or C4N19_RS05795 [WP_005883975.1]

6. ribose-5-phosphate isomerase;ribose-5-phosphate isomerase A;ribose 5-phosphate isomerase, EC 5.3.1.6
   ribose-5-phosphate <=> D-ribulose 5-phosphate  (system)
   Genes: rpiB [WP_005884890.1]

7. ribulose-phosphate 3-epimerase;ribulose phosphate 3-epimerase;pentose-5-phosphate 3-epimerase, EC 5.1.3.1
   D-ribulose 5-phosphate <=> D-xylulose 5-phosphate  (system)
   Genes: rpe [WP_005887235.1]

8. triose phosphate isomerase;D-glyceraldehyde-3-phosphate aldose-ketose-isomerase;triosephosphate isomerase;triose-phosphate isomerase, EC 5.3.1.1
   D-glyceraldehyde 3-phosphate <=> glycerone phosphate  (system)
   Genes: tpiA [WP_005883559.1]

Genes: gap, glpX, C4N19_RS03750, C4N19_RS05795, rpe, rpiB, tpiA, C4N19_RS02470